One subsystem of Lactobacillus delbrueckii subsp. bulgaricus strain Vib44 (Tjmoutinho/Lactobacillus), a genome-scale metabolic model of Lactobacillus delbrueckii subsp. bulgaricus: 4 reactions and 7 genes.
The model file names no subsystems; reactions are grouped by the subsystem or pathway that their identifiers have in BiGG, VMH, KEGG or MetaCyc, so a group may be only a fragment of its pathway.

reaction | equation | compartment | EC | gene rule | PMID
ATP:thiamine diphosphotransferase | ATP + Thiamin <-> AMP + TPP + H+ | cytosol | 2.7.6.2 | 1585_._11_._peg_._1037 | -
ATP:thiamin-phosphate phosphotransferase | ATP + H+ + Thiamine phosphate <-> ADP + TPP | cytosol | 2.7.4.16 | 1585_._11_._peg_._1432 | -
Thiamin hydrolase | H2O + Thiamin -> H+ + Toxopyrimidine + 4-Methyl-5--2-hydroxyethyl-thiazole | cytosol | 3.5.99.2 | 1585_._11_._peg_._1803 | -
1-Deoxy-D-xylulose-5-phosphate pyruvate-lyase (carboxylating) | Pyruvate + H+ + Glyceraldehyde3-phosphate -> CO2 + 1-deoxy-D-xylulose5-phosphate | cytosol | 2.2.1.7 | 1585_._11_._peg_._1597 or 1585_._11_._peg_._1598 or 1585_._11_._peg_._1599 or 1585_._11_._peg_._1600 | -

Genes: 1585_._11_._peg_._1037, 1585_._11_._peg_._1803, 1585_._11_._peg_._1597, 1585_._11_._peg_._1598, 1585_._11_._peg_._1599, 1585_._11_._peg_._1600, 1585_._11_._peg_._1432

Subsystem: Thiamine metabolism